Lactobacillus casei strain HZ-1 (Tjmoutinho/Lactobacillus): Glycine, serine and threonine metabolism
Organism: Lacticaseibacillus casei
20 reactions and 22 genes.
The model file names no subsystems; reactions are grouped by the subsystem or pathway that their identifiers have in BiGG, VMH, KEGG or MetaCyc, so a group may be only a fragment of its pathway.

- ATP + L-Aspartate <=> ADP + 4-Phospho-L-aspartate in the cytosol. ATP:L-aspartate 4-phosphotransferase (EC 2.7.2.4), encoded by 1582__SBML_DOTYSBML_DOT__peg_._1478 or 1582__SBML_DOTYSBML_DOT__peg_._2658.
- NADPH + H+ + 4-Phospho-L-aspartate => NADP + Phosphate + L-Aspartate4-semialdehyde in the cytosol. L-Aspartate-4-semialdehyde:NADP+ oxidoreductase (phosphorylating) (EC 1.2.1.11), encoded by 1582__SBML_DOTYSBML_DOT__peg_._1480 or 1582__SBML_DOTYSBML_DOT__peg_._1480.
- NAD + L-Homoserine <=> NADH + H+ + L-Aspartate4-semialdehyde in the cytosol. L-Homoserine:NAD+ oxidoreductase (EC 1.1.1.3), encoded by 1582__SBML_DOTYSBML_DOT__peg_._2657 or 1582__SBML_DOTYSBML_DOT__peg_._2657.
- NADP + L-Homoserine <=> NADPH + H+ + L-Aspartate4-semialdehyde in the cytosol. L-Homoserine:NADP+ oxidoreductase (EC 1.1.1.3), encoded by 1582__SBML_DOTYSBML_DOT__peg_._2657 or 1582__SBML_DOTYSBML_DOT__peg_._2657.
- ATP + Glycerate <=> ADP + H+ + 3-Phosphoglycerate in the cytosol. ATP:(R)-glycerate 3-phosphotransferase (EC 2.7.1.31), encoded by 1582__SBML_DOTYSBML_DOT__peg_._685.
- NAD + 3-Phosphoglycerate <=> NADH + H+ + 3-Phosphonooxypyruvate in the cytosol. 3-Phospho-D-glycerate:NAD+ 2-oxidoreductase (EC 1.1.1.95), encoded by 1582__SBML_DOTYSBML_DOT__peg_._2229.
- NADP + Glycerate <=> NADPH + H+ + Hydroxypyruvate in the cytosol. D-Glycerate:NADP+ 2-oxidoreductase (EC 1.1.1.79, 1.1.1.81), encoded by 1582__SBML_DOTYSBML_DOT__peg_._2924 or 1582__SBML_DOTYSBML_DOT__peg_._2924.
- NAD + Glycerate <=> NADH + H+ + Hydroxypyruvate in the cytosol. D-Glycerate:NAD+ 2-oxidoreductase (EC 1.1.1.26, 1.1.1.29, 1.1.1.81), encoded by 1582__SBML_DOTYSBML_DOT__peg_._2924 or 1582__SBML_DOTYSBML_DOT__peg_._2924 or 1582__SBML_DOTYSBML_DOT__peg_._2924.
- ATP + L-Homoserine <=> ADP + H+ + O-Phospho-L-homoserine in the cytosol. ATP:L-homoserine O-phosphotransferase (EC 2.7.1.39), encoded by 1582__SBML_DOTYSBML_DOT__peg_._2655.
- H2O + O-Phospho-L-homoserine => Phosphate + L-Threonine in the cytosol. O-phospho-L-homoserine phosphate-lyase (adding water;L-threonine-forming) (EC 4.2.3.1, 4.2.99.2), encoded by 1582__SBML_DOTYSBML_DOT__peg_._2656.
- L-Threonine => NH3 + 2-Oxobutyrate in the cytosol. L-threonine ammonia-lyase (2-oxobutanoate-forming) (EC 4.3.1.19), encoded by 1582__SBML_DOTYSBML_DOT__peg_._2573.
- Glycine + L-Arginine <=> Ornithine + Glycocyamine in the cytosol. L-Arginine:glycine amidinotransferase (EC 2.1.4.1), encoded by 1582__SBML_DOTYSBML_DOT__peg_._2422 or 1582__SBML_DOTYSBML_DOT__peg_._2981.
- NADP + Choline <=> NADPH + H+ + Betaine aldehyde in the cytosol. rxn12191 (EC 1.1.1.-, 1.1.1.1), encoded by 1582__SBML_DOTYSBML_DOT__peg_._1154 or 1582__SBML_DOTYSBML_DOT__peg_._2776.
- NAD + Choline <=> NADH + H+ + Betaine aldehyde in the cytosol. choline dehydrogenase (EC 1.1.1.1), encoded by 1582__SBML_DOTYSBML_DOT__peg_._1154 or 1582__SBML_DOTYSBML_DOT__peg_._2776.
- H2O + Cystathionine => NH3 + L-Cysteine + 2-Oxobutyrate in the cytosol. L-cystathionine cysteine-lyase (deaminating; 2-oxobutanoate-forming) (EC 4.4.1.1), encoded by 1582__SBML_DOTYSBML_DOT__peg_._2994.
- L-Serine => NH3 + Pyruvate in the cytosol. L-serine ammonia-lyase (EC 4.2.1.13, 4.3.1.17, 4.3.1.19), encoded by 1582__SBML_DOTYSBML_DOT__peg_._221 and 1582__SBML_DOTYSBML_DOT__peg_._222.
- NAD + Dihydrolipolprotein <=> NADH + H+ + Lipoylprotein in the cytosol. dihydrolipoylprotein:NAD+ oxidoreductase (EC 1.8.1.4), encoded by 1582__SBML_DOTYSBML_DOT__peg_._1351 or 1582__SBML_DOTYSBML_DOT__peg_._1351.
- H2O + Glycine + 5-10-Methylenetetrahydrofolate <=> L-Serine + Tetrahydrofolate in the cytosol. 5,10-Methylenetetrahydrofolate:glycine hydroxymethyltransferase (EC 2.1.2.1), encoded by 1582__SBML_DOTYSBML_DOT__peg_._1369.
- L-Serine + Indoleglycerol phosphate => H2O + L-Tryptophan + Glyceraldehyde3-phosphate in the cytosol. L-serine hydro-lyase [adding 1-C-(indol-3-yl)glycerol 3-phosphate; L-tryptophan and glyceraldehyde-3-phosphate-forming] (EC 4.2.1.20), encoded by 1582__SBML_DOTYSBML_DOT__peg_._1079 and 1582__SBML_DOTYSBML_DOT__peg_._1080.
- Tetrahydrofolate + S-Aminomethyldihydrolipoylprotein => NH3 + 5-10-Methylenetetrahydrofolate + Dihydrolipolprotein in the cytosol. S-aminomethyldihydrolipoylprotein:(6S)-tetrahydrofolate aminomethyltransferase (ammonia-forming) (EC 2.1.2.10), encoded by 1582__SBML_DOTYSBML_DOT__peg_._1351 or 1582__SBML_DOTYSBML_DOT__peg_._147.